Biotin metabolism in Synechococcus sp. (strain WH7803)
Subsystem of Path2Models BMID000000140603, a genome-scale metabolic model of Synechococcus sp. (strain WH7803). It holds 16 reactions and 10 genes.
The model assigns no subsystems; reactions are grouped by the KEGG pathway of their KEGG reaction, so a group may be only a fragment of its pathway. Arrows are two-way because the pipeline did not curate directions.

1. Biotinyl-5'-AMP:apo-[carboxylase] ligase (AMP-forming) (MNXR48741_i), EC 6.3.4.10, 6.3.4.11, 6.3.4.15, 6.3.4.9
   H(+) + AMP + Holo-[carboxylase] <=> biotinyl-5'-AMP + Apo-[carboxylase]  (intracellular)
   Genes: SynWH7803_1888
   KEGG R05145

2. biotin:CoA ligase (AMP-forming) (MNXR934_i), EC 6.2.1.11, 6.3.4.10, 6.3.4.11, 6.3.4.15, 6.3.4.9
   H(+) + ATP + biotin <=> diphosphate(3-) + biotinyl-5'-AMP  (intracellular)
   Genes: SynWH7803_1888
   KEGG R01074

3. 7,8-Diaminononanoate:carbon-dioxide cyclo-ligase (MNXR1455_i), EC 6.3.3.3
   3 H(+) + dethiobiotin(1-) + ADP + phosphate <=> 7,8-diaminononanoate cation + CO(2) + ATP  (intracellular)
   Genes: SynWH7803_2045
   KEGG R03182

4. 6-Carboxyhexanoyl-CoA:L-alanine C-carboxyhexanoyltransferase (decarboxylating) (MNXR733_i), EC 2.3.1.47
   H(+) + L-alanine zwitterion + pimeloyl-CoA(5-) <=> 8-amino-7-oxononanoic acid zwitterion + CoA + CO(2)  (intracellular)
   Genes: SynWH7803_2042
   KEGG R03210

5. S-Adenosyl-L-methionine:8-amino-7-oxononanoate aminotransferase (MNXR700_i), EC 2.6.1.62
   8-amino-7-oxononanoic acid zwitterion + S-adenosyl-L-methionine <=> 7,8-diaminononanoate cation + S-adenosyl-4-methylthio-2-oxobutanoate  (intracellular)
   Genes: SynWH7803_2048
   KEGG R03231

6. RXN-11484.c (MNXR61376_i), EC 2.3.1.47
   8-amino-7-oxononanoic acid zwitterion + CO(2) + holo-[acyl-carrier protein] <=> Pimelyl-[acyl-carrier protein] + L-alanine zwitterion  (intracellular)
   Genes: SynWH7803_2042
   KEGG R10124

7. glutaryl-[acp]-methyl-ester:malonyl-[acyl-carrier protein] C-acyltransferase (decarboxylating) (MNXR61371_i), EC 2.3.1.179, 2.3.1.41
   CO(2) + holo-[acyl-carrier protein] + 3-Ketopimeloyl-[acp] methyl ester <=> carboxyacetyl-[acyl-carrier protein] + Glutaryl-[acp] methyl ester  (intracellular)
   Genes: SynWH7803_0196
   KEGG R10119

8. glutaryl-[acp]-methyl-ester:NADP+ oxidoreductase (MNXR61370_i), EC 1.3.1.10
   H(+) + NADPH + Enoylglutaryl-[acp] methyl ester <=> NADP(+) + Glutaryl-[acp] methyl ester  (intracellular)
   Genes: SynWH7803_0268
   KEGG R10118

9. 3-hydroxyglutaryl-[acp]-methyl-ester:NADP+ oxidoreductase (MNXR61368_i), EC 1.1.1.100
   H(+) + NADPH + 3-Ketoglutaryl-[acp] methyl ester <=> NADP(+) + 3-Hydroxyglutaryl-[acp] methyl ester  (intracellular)
   Genes: SynWH7803_1861
   KEGG R10116

10. 3-hydroxyglutaryl-[acp]-methyl-ester hydro-lyase (MNXR61369_i), EC 4.2.1.59
   H2O + Enoylglutaryl-[acp] methyl ester <=> 3-Hydroxyglutaryl-[acp] methyl ester  (intracellular)
   Genes: SynWH7803_1957
   KEGG R10117

11. 3-hydroxypimeloyl-[acp]-methyl-ester:NADP+ oxidoreductase (MNXR61372_i), EC 1.1.1.100
   H(+) + NADPH + 3-Ketopimeloyl-[acp] methyl ester <=> NADP(+) + 3-Hydroxypimeloyl-[acp] methyl ester  (intracellular)
   Genes: SynWH7803_1861
   KEGG R10120

12. 3-hydroxypimeloyl-[acp]-methyl-ester hydro-lyase (MNXR61373_i), EC 4.2.1.59
   H2O + Enoylpimeloyl-[acp] methyl ester <=> 3-Hydroxypimeloyl-[acp] methyl ester  (intracellular)
   Genes: SynWH7803_1957
   KEGG R10121

13. pimelyl-[acyl-carrier protein]-methyl-ester:NADP+ oxidoreductase (MNXR61374_i), EC 1.3.1.10
   H(+) + NADPH + Enoylpimeloyl-[acp] methyl ester <=> Pimelyl-[acyl-carrier protein] methyl ester + NADP(+)  (intracellular)
   Genes: SynWH7803_0268
   KEGG R10122

14. S-adenosyl-L-methionine:malonyl-CoA O-methyltransferase (MNXR61181_i), EC 2.1.1.197
   H(+) + S-adenosyl-L-homocysteine + Malonyl-[acp] methyl ester <=> S-adenosyl-L-methionine + carboxyacetyl-[acyl-carrier protein]  (intracellular)
   Genes: SynWH7803_2044
   KEGG R09543

15. dethiobiotin:sulfur sulfurtransferase (MNXR59220_i), EC 2.8.1.6
   2 H(+) + dethiobiotin(1-) + 2 S-adenosyl-L-methionine + 2 e(-) + a sulfur acceptor <=> biotin + 2 5'-deoxyadenosine + 2 L-methionine zwitterion  (intracellular)
   Genes: SynWH7803_1530
   KEGG R01078

16. malonyl-[acyl-carrier protein]-methyl-ester:malonyl-[acyl-carrier protein] C-acyltransferase (MNXR61367_i), EC 2.3.1.179, 2.3.1.41
   CO(2) + holo-[acyl-carrier protein] + 3-Ketoglutaryl-[acp] methyl ester <=> carboxyacetyl-[acyl-carrier protein] + Malonyl-[acp] methyl ester  (intracellular)
   Genes: SynWH7803_0196
   KEGG R10115